Terpenoid backbone biosynthesis in Synechocystis sp. PCC 6803
Subsystem of iTM686_biofuels.sbml3 (SystemsBioinformatics/cbmpy), a genome-scale metabolic model of Synechocystis sp. PCC 6803. It holds 9 reactions and 7 genes.

reaction | equation | compartment | EC | gene rule | PMID
4-(cytidine 5'-diphospho)-2-C-methyl-D-erythritol kinase | ATP + 4-(cytidine 5'-diphospho)-2-C-methyl-D-erythritol -> ADP + H+ + 2-phospho-4-(cytidine 5'-diphospho)-2-C-methyl-D-erythritol | cytosol | 2.7.1.148 | sll0711 | -
2-C-methyl-D-erythritol 2,4-cyclodiphosphate synthase | 2-phospho-4-(cytidine 5'-diphospho)-2-C-methyl-D-erythritol -> CMP + 2-C-methyl-D-erythritol 2,4-cyclodiphosphate | cytosol | 4.6.1.12 | slr1542 | -
2C-methyl-D-erythritol 2,4 cyclodiphosphate dehydratase | NADPH + 2-C-methyl-D-erythritol 2,4-cyclodiphosphate -> H2O + NADP+ + 1-hydroxy-2-methyl-2-(E)-butenyl 4-diphosphate | cytosol | 1.17.7.1 | slr2136 | -
1-hydroxy-2-methyl-2-(E)-butenyl 4-diphosphate reductase (ipdp) | H+ + NADPH + 1-hydroxy-2-methyl-2-(E)-butenyl 4-diphosphate -> H2O + NADP+ + Isopentenyl diphosphate | cytosol | 1.17.1.2 | slr0348 | -
decaprenyl synthase | Farnesyl diphosphate + 7 Isopentenyl diphosphate -> 7 Diphosphate + all trans Decaprenyl diphosphate | cytosol | 2.5.1.- | sll0506 | -
undecaprenyl-diphosphate synthase | Isopentenyl diphosphate + all trans Decaprenyl diphosphate -> Diphosphate + Undecaprenyl diphosphate | cytosol | 2.5.1.31 | sll0506 | -
dimethylallyltranstransferase | Dimethylallyl diphosphate + Isopentenyl diphosphate -> Diphosphate + Geranyl diphosphate | cytosol | 2.1.1.148 | slr0739 | -
1-hydroxy-2-methyl-2-(E)-butenyl 4-diphosphate reductase (dmpp) | H+ + NADPH + 1-hydroxy-2-methyl-2-(E)-butenyl 4-diphosphate -> H2O + NADP+ + Dimethylallyl diphosphate | cytosol | 1.17.1.2 | slr0348 | -
geranylgeranyl diphosphate reductase | 3 H+ + 3 NADPH + Geranylgeranyl diphosphate -> 3 NADP+ + Phytyl diphosphate | cytosol | 1.3.1.83 | sll1091 | -